Glycine, serine and threonine metabolism - Azotobacter vinelandii CA6
KEGG pathway avd00260
Organism: Azotobacter vinelandii CA6 (Prokaryotes > Bacteria > other Gammaproteobacteria > Azotobacter)
Derived from the reference map by orthology, which does not show that the pathway is active here.
Class: Metabolism > Amino acid metabolism

Threonine biosynthesis, aspartate => homoserine => threonine (module M00018, complete in this genome):
Step 1: L-Aspartate => 4-Phospho-L-aspartate. ATP + L-Aspartate <=> ADP + 4-Phospho-L-aspartate (R00480, EC 2.7.2.4). Catalysed by aspartate kinase: lysC (AvCA6_34450).
Step 2: 4-Phospho-L-aspartate => L-Aspartate 4-semialdehyde. L-Aspartate 4-semialdehyde + Orthophosphate + NADP+ <=> 4-Phospho-L-aspartate + NADPH + H+ (R02291, EC 1.2.1.11). Catalysed by aspartate-semialdehyde dehydrogenase: asd (AvCA6_34250).
Step 3: L-Aspartate 4-semialdehyde <=> L-Homoserine. L-Homoserine + NAD+ <=> L-Aspartate 4-semialdehyde + NADH + H+ (R01773, EC 1.1.1.3). Catalysed by homoserine dehydrogenase: hom (AvCA6_39490). Alternatively: L-Homoserine + NADP+ <=> L-Aspartate 4-semialdehyde + NADPH + H+ (R01775, EC 1.1.1.3). Catalysed by homoserine dehydrogenase: hom.
Step 4: L-Homoserine => O-Phospho-L-homoserine. ATP + L-Homoserine <=> ADP + O-Phospho-L-homoserine (R01771, EC 2.7.1.39). Catalysed by homoserine kinase type II: thrB (AvCA6_00650).
Step 5: O-Phospho-L-homoserine => L-Threonine. O-Phospho-L-homoserine + H2O <=> L-Threonine + Orthophosphate (R01466, EC 4.2.3.1). Catalysed by threonine synthase: thrC (AvCA6_39480).

Serine biosynthesis, glycerate-3P => serine (module M00020, complete in this genome):
Step 1: 3-Phospho-D-glycerate <=> 3-Phosphonooxypyruvate. 3-Phospho-D-glycerate + NAD+ <=> 3-Phosphonooxypyruvate + NADH + H+ (R01513, EC 1.1.1.95). Catalysed by D-3-phosphoglycerate dehydrogenase / 2-oxoglutarate reductase: AvCA6_39750, serA (AvCA6_48330).
Step 2: 3-Phosphonooxypyruvate <=> O-Phospho-L-serine. O-Phospho-L-serine + 2-Oxoglutarate <=> 3-Phosphonooxypyruvate + L-Glutamate (R04173, EC 2.6.1.52). Catalysed by phosphoserine aminotransferase: serC (AvCA6_15820).
Step 3: O-Phospho-L-serine => L-Serine. O-Phospho-L-serine + H2O <=> L-Serine + Orthophosphate (R00582, EC 3.1.3.3). Catalysed by phosphoserine phosphatase: serB (AvCA6_07410).

Glycine cleavage system (module M00621, complete in this genome):
Step 1: Glycine + Lipoylprotein <=> [Protein]-S8-aminomethyldihydrolipoyllysine + CO2 (R03425, EC 1.4.4.2). Catalysed by glycine cleavage system P protein (glycine dehydrogenase): gcvP1 (AvCA6_47260), gcvP2 (AvCA6_26020).
Step 2: [Protein]-S8-aminomethyldihydrolipoyllysine + Tetrahydrofolate <=> Dihydrolipoylprotein + 5,10-Methylenetetrahydrofolate + Ammonia (R04125, EC 2.1.2.10). Catalysed by glycine cleavage system T protein (aminomethyltransferase): gcvT (AvCA6_47280), gcvT2 (AvCA6_31840), gcvT3 (AvCA6_26050).
Step 3: Dihydrolipoylprotein => Lipoylprotein. Dihydrolipoylprotein + NAD+ <=> Lipoylprotein + NADH + H+ (R03815, EC 1.8.1.4). Catalysed by dihydrolipoyl dehydrogenase: lpdA (AvCA6_29750).
Step 4: From the substrate of step 2: Glycine + Tetrahydrofolate => Ammonia + 5,10-Methylenetetrahydrofolate. Glycine + Tetrahydrofolate + NAD+ <=> 5,10-Methylenetetrahydrofolate + Ammonia + CO2 + NADH + H+ (R01221, EC 1.4.1.27). Catalysed by glycine cleavage system P protein (glycine dehydrogenase): gcvP1, gcvP2; dihydrolipoyl dehydrogenase: lpdA; glycine cleavage system T protein (aminomethyltransferase): gcvT, gcvT2, gcvT3; glycine cleavage system H protein: gcvH (AvCA6_47270).

Further reactions:
- L-Aspartate 4-semialdehyde => L-2,4-Diaminobutanoate. L-Glutamate + L-Aspartate 4-semialdehyde <=> 2-Oxoglutarate + L-2,4-Diaminobutanoate (R06977, EC 2.6.1.76). Catalysed by diaminobutyrate-2-oxoglutarate transaminase: AvCA6_25640.
- Glycine <=> L-Serine. 5,10-Methylenetetrahydrofolate + Glycine + H2O <=> Tetrahydrofolate + L-Serine (R00945, EC 2.1.2.1). Catalysed by glycine hydroxymethyltransferase: glyA (AvCA6_40970).
- L-Serine => Pyruvate. L-Serine <=> Pyruvate + Ammonia (R00220, EC 4.3.1.17, 4.3.1.19). Catalysed by L-serine dehydratase: sdaA (AvCA6_26040); threonine dehydratase: ilvA (AvCA6_48270).
- Aminoacetone => Methylglyoxal. Aminoacetone + H2O + Oxygen <=> Methylglyoxal + Ammonia + Hydrogen peroxide (R02529, EC 1.4.3.4). Catalysed by monoamine oxidase: AvCA6_03220.
- L-Threonine => 2-Oxobutanoate. L-Threonine <=> 2-Oxobutanoate + Ammonia (R00996, EC 4.3.1.19). Catalysed by threonine dehydratase: ilvA.
- L-Serine => Phosphatidylserine. CDP-diacylglycerol + L-Serine <=> CMP + Phosphatidylserine (R01800, EC 2.7.8.8). Catalysed by CDP-diacylglycerol---serine O-phosphatidyltransferase: pssA (AvCA6_42490).
- L-Serine => L-Tryptophan. L-Serine + Indoleglycerol phosphate <=> L-Tryptophan + D-Glyceraldehyde 3-phosphate + H2O (R02722, EC 4.2.1.20). Catalysed by tryptophan synthase alpha chain: trpA (AvCA6_02130); tryptophan synthase beta chain: trpB (AvCA6_02120).
- D-Glycerate <=> Hydroxypyruvate. D-Glycerate + NAD+ <=> Hydroxypyruvate + NADH + H+ (R01388, EC 1.1.1.29, 1.1.1.81). Catalysed by glycerate dehydrogenase: AvCA6_41230; glyoxylate/hydroxypyruvate/2-ketogluconate reductase: AvCA6_30550.
- D-Glycerate <=> Hydroxypyruvate. D-Glycerate + NADP+ <=> Hydroxypyruvate + NADPH + H+ (R01392, EC 1.1.1.79, 1.1.1.81). Catalysed by glyoxylate/hydroxypyruvate/2-ketogluconate reductase: AvCA6_30550.
- D-Glycerate => 2-Phospho-D-glycerate. D-Glycerate + ATP <=> 2-Phospho-D-glycerate + ADP (R08572, EC 2.7.1.165). Catalysed by glycerate 2-kinase: yhaD (AvCA6_43390).
- 2-Phospho-D-glycerate <=> 3-Phospho-D-glycerate (R01518, EC 5.4.2.12). Catalysed by 2,3-bisphosphoglycerate-independent phosphoglycerate mutase: pgm-1 (AvCA6_04670), pgm-2 (AvCA6_27440).

Modules complete in this genome:
- Serine biosynthesis, glycerate-3P => serine (M00020)
- Threonine biosynthesis, aspartate => homoserine => threonine (M00018)
- Glycine cleavage system (M00621)
